Cardiolipin Biosynthesis CL(22:5(7Z,10Z,13Z,16Z,19Z)/22:5(7Z,10Z,13Z,16Z,19Z)/22:6(4Z,7Z,10Z,13Z,16Z,19Z)/18:0) (SMP0095607, PW096628)

Organism: Rattus norvegicus
Category: Metabolic

Description:
Cardiolipin (CL) is an important component of the inner mitochondrial membrane where it constitutes about 20% of the total lipid composition. It is essential for the optimal function of numerous enzymes that are involved in mitochondrial energy metabolism (Wikipedia). Cardiolipin biosynthesis occurs mainly in the mitochondria, but there also exists an alternative synthesis route for CDP-diacylglycerol that takes place in the endoplasmic reticulum. This second route may supplement this pathway. All membrane-localized enzymes are coloured dark green in the image. First, dihydroxyacetone phosphate (or glycerone phosphate) from glycolysis is used by the cytosolic enzyme glycerol-3-phosphate dehydrogenase [NAD(+)] to synthesize sn-glycerol 3-phosphate. Second, the mitochondrial outer membrane enzyme glycerol-3-phosphate acyltransferase esterifies an acyl-group to the sn-1 position of sn-glycerol 3-phosphate to form 1-acyl-sn-glycerol 3-phosphate (lysophosphatidic acid or LPA). Third, the enzyme 1-acyl-sn-glycerol-3-phosphate acyltransferase converts LPA into phosphatidic acid (PA or 1,2-diacyl-sn-glycerol 3-phosphate) by esterifying an acyl-group to the sn-2 position of the glycerol backbone. PA is then transferred to the inner mitochondrial membrane to continue cardiolipin synthesis. Fourth, magnesium-dependent phosphatidate cytidylyltransferase catalyzes the conversion of PA into CDP-diacylglycerol. Fifth, CDP-diacylglycerol--glycerol-3-phosphate 3-phosphatidyltransferase synthesizes phosphatidylglycerophosphate (PGP). Sixth, phosphatidylglycerophosphatase and protein-tyrosine phosphatase dephosphorylates PGP to form phosphatidylglycerol (PG). Last, cardiolipin synthase catalyzes the synthesis of cardiolipin by transferring a phosphatidyl group from a second CDP-diacylglycerol to PG. It requires a divalent metal cation cofactor.

Reactions and transport:
1. NADH + Dihydroxyacetone phosphate + Hydrogen Ion => NAD + Glycerol 3-phosphate; catalyst: Glycerol-3-phosphate dehydrogenase [NAD(+)], cytoplasmic (Gpd1l)
2. Clupanodonoyl-CoA + Glycerol 3-phosphate => Coenzyme A + LPA(22:5(7Z,10Z,13Z,16Z,19Z)/0:0); catalyst: Glycerol-3-phosphate acyltransferase 2, mitochondrial (Gpat2)
3. Clupanodonoyl-CoA + LPA(22:5(7Z,10Z,13Z,16Z,19Z)/0:0) => Coenzyme A + PA(22:5(7Z,10Z,13Z,16Z,19Z)/22:5(7Z,10Z,13Z,16Z,19Z)); catalyst: 1-acylglycerol-3-phosphate O-acyltransferase 1
4. Transport: PA(22:5(7Z,10Z,13Z,16Z,19Z)/22:5(7Z,10Z,13Z,16Z,19Z)) [Mitochondrial Outer Membrane] => PA(22:5(7Z,10Z,13Z,16Z,19Z)/22:5(7Z,10Z,13Z,16Z,19Z)) [Mitochondrial Inner Membrane]
5. Cytidine triphosphate + PA(22:5(7Z,10Z,13Z,16Z,19Z)/22:5(7Z,10Z,13Z,16Z,19Z)) => CDP-DG(22:5(7Z,10Z,13Z,16Z,19Z)/22:5(7Z,10Z,13Z,16Z,19Z)) + Pyrophosphate; catalyst: Phosphatidate cytidylyltransferase (Cds2); EC 2.7.7.41
6. CDP-DG(22:5(7Z,10Z,13Z,16Z,19Z)/22:5(7Z,10Z,13Z,16Z,19Z)) + Glycerol 3-phosphate => Cytidine monophosphate + PGP(22:5(7Z,10Z,13Z,16Z,19Z)/22:5(7Z,10Z,13Z,16Z,19Z)); catalyst: CDP-diacylglycerol--glycerol-3-phosphate 3-phosphatidyltransferase (Pgs1); EC 2.7.8.5
7. Water + PGP(22:5(7Z,10Z,13Z,16Z,19Z)/22:5(7Z,10Z,13Z,16Z,19Z)) => PG(22:5(7Z,10Z,13Z,16Z,19Z)/22:5(7Z,10Z,13Z,16Z,19Z)) + Phosphate; catalyst: Phosphatidylglycerophosphatase and protein-tyrosine phosphatase 1 (Ptpmt1)
8. PG(22:5(7Z,10Z,13Z,16Z,19Z)/22:5(7Z,10Z,13Z,16Z,19Z)) + CDP-DG(22:6(4Z,7Z,10Z,13Z,16Z,19Z)/18:0) => Cytidine monophosphate + CL(22:5(7Z,10Z,13Z,16Z,19Z)/22:5(7Z,10Z,13Z,16Z,19Z)/22:6(4Z,7Z,10Z,13Z,16Z,19Z)/18:0); catalyst: Cardiolipin synthase (CMP-forming) (Crls1)

Linked pathways:
Glycolysis via Dihydroxyacetone phosphate

Proteins:
Phosphatidate cytidylyltransferase (Cds2, G3V8W2); Phosphatidylglycerophosphatase and protein-tyrosine phosphatase 1 (Ptpmt1, G3V7B6); CDP-diacylglycerol--glycerol-3-phosphate 3-phosphatidyltransferase (Pgs1, D4A5W8); Cardiolipin synthase (CMP-forming) (Crls1, Q5U2V5); Glycerol-3-phosphate dehydrogenase [NAD(+)] (Gpd1l, D3ZAP9); Glycerol-3-phosphate acyltransferase 2, mitochondrial (Gpat2, D3ZI76); 1-acylglycerol-3-phosphate O-acyltransferase 1

Metabolites:
CDP-DG(22:5(7Z,10Z,13Z,16Z,19Z)/22:5(7Z,10Z,13Z,16Z,19Z)); CDP-DG(22:6(4Z,7Z,10Z,13Z,16Z,19Z)/18:0); CL(22:5(7Z,10Z,13Z,16Z,19Z)/22:5(7Z,10Z,13Z,16Z,19Z)/22:6(4Z,7Z,10Z,13Z,16Z,19Z)/18:0); Clupanodonoyl-CoA; Coenzyme A; Cytidine monophosphate; Cytidine triphosphate; Dihydroxyacetone phosphate; Glycerol 3-phosphate; Hydrogen Ion; LPA(22:5(7Z,10Z,13Z,16Z,19Z)/0:0); NAD; NADH; PA(22:5(7Z,10Z,13Z,16Z,19Z)/22:5(7Z,10Z,13Z,16Z,19Z)); PG(22:5(7Z,10Z,13Z,16Z,19Z)/22:5(7Z,10Z,13Z,16Z,19Z)); PGP(22:5(7Z,10Z,13Z,16Z,19Z)/22:5(7Z,10Z,13Z,16Z,19Z)); Phosphate; Pyrophosphate; Water